The Consensus Genome-Scale Metabolic Model of Yeast (hongzhonglu/digital_cell_course): C5-branched dibasic acid metabolism
Organism: Saccharomyces cerevisiae S288C
3 reactions and 2 genes.

1. itaconate-CoA ligase (ADP-forming), EC 6.2.1.5
   ATP + CoA + itaconate ⇌ ADP + itaconyl-CoA + phosphate  (mitochondrion)
   Genes: LSC2 [YGR244C] and LSC1 [YOR142W]
   Evidence: PMID 9874242

2. spontaneous cis-aconitate(3-) to trans-aconitate
   cis-aconitate ⇌ trans-aconitate  (mitochondrion)
   Evidence: PMID 11329290

3. spontaneous cis-aconitate(3-) to trans-aconitate
   cis-aconitate ⇌ trans-aconitate  (cytoplasm)
   Evidence: PMID 11329290